One subsystem of The Consensus Genome-Scale Metabolic Model of Yeast (hongzhonglu/digital_cell_course), a genome-scale metabolic model of Saccharomyces cerevisiae S288C: 13 reactions and 18 genes.

1. citrate to cis-aconitate(3-), cytoplasmic, EC 4.2.1.3
   citrate <-> cis-aconitate + H2O  (cytoplasm)
   Genes: ACO1 [YLR304C]
   Evidence: PMID 15975908

2. cis-aconitate(3-) to isocitrate, EC 4.2.1.3
   cis-aconitate + H2O <-> isocitrate  (cytoplasm)
   Genes: ACO1 [YLR304C]
   Evidence: PMID 15975908

3. isocitrate dehydrogenase (NADP), EC 1.1.1.42
   isocitrate + NADP(+) <-> 2-oxoglutarate + carbon dioxide + NADPH  (cytoplasm)
   Genes: IDP2 [YLR174W]
   Evidence: PMID 9175438

4. fumarase, cytoplasmic, EC 4.2.1.2
   fumarate + H2O <-> (S)-malate  (cytoplasm)
   Genes: FUM1 [YPL262W]
   Evidence: PMID 11585823, 20231875

5. malate dehydrogenase, cytoplasmic, EC 1.1.1.37
   (S)-malate + NAD <-> H+ + NADH + oxaloacetate  (cytoplasm)
   Genes: MDH2 [YOL126C]
   Evidence: PMID 11914276

6. malate dehydrogenase, EC 1.1.1.37
   (S)-malate + NAD <-> H+ + NADH + oxaloacetate  (mitochondrion)
   Genes: MDH1 [YKL085W]
   Evidence: PMID 9175438

7. citrate synthase, EC 2.3.3.1
   acetyl-CoA + H2O + oxaloacetate -> citrate + coenzyme A + H+  (mitochondrion)
   Genes: CIT1 [YNR001C] or CIT3 [YPR001W]
   Evidence: PMID 9140965

8. citrate to cis-aconitate(3-), EC 4.2.1.3
   citrate <-> cis-aconitate + H2O  (mitochondrion)
   Genes: ACO1 [YLR304C]
   Evidence: PMID 21623372

9. cis-aconitate(3-) to isocitrate, EC 4.2.1.3
   cis-aconitate + H2O <-> isocitrate  (mitochondrion)
   Genes: ACO1 [YLR304C]
   Evidence: PMID 21623372

10. isocitrate dehydrogenase, EC 1.1.1.42
   isocitrate + NADP(+) -> 2-oxoglutarate + carbon dioxide + NADPH  (mitochondrion)
   Genes: IDP1 [YDL066W]
   Evidence: PMID 1989987, 8099357

11. oxoglutarate dehydrogenase (lipoamide), EC 1.2.4.2, 1.8.1.4, 2.3.1.61
   2-oxoglutarate + H+ + lipoamide -> carbon dioxide + S(8)-succinyldihydrolipoamide  (mitochondrion)
   Genes: (KGD2 [YDR148C] and LPD1 [YFL018C] and KGD1 [YIL125W] and KGD4 [YFR049W]) or (KGD2 [YDR148C] and LPD1 [YFL018C] and KGD1 [YIL125W])
   Evidence: PMID 10224250

12. oxoglutarate dehydrogenase (dihydrolipoamide S-succinyltransferase), EC 1.2.4.2, 1.8.1.4, 2.3.1.61
   coenzyme A + S(8)-succinyldihydrolipoamide -> dihydrolipoamide + succinyl-CoA  (mitochondrion)
   Genes: (KGD2 [YDR148C] and LPD1 [YFL018C] and KGD1 [YIL125W] and KGD4 [YFR049W]) or (KGD2 [YDR148C] and LPD1 [YFL018C] and KGD1 [YIL125W])
   Evidence: PMID 2178788

13. succinate dehydrogenase (ubiquinone-6), EC 1.3.5.1
   succinate + ubiquinone-6 <-> fumarate + ubiquinol-6  (mitochondrion)
   Genes: (SDH4 [YDR178W] and SDH9 [YJL045W] and SDH3 [YKL141W] and SDH2 [YLL041C]) or (SDH4 [YDR178W] and SDH3 [YKL141W] and SDH1 [YKL148C] and SDH2 [YLL041C]) or (SHH4 [YLR164W] and SDH9 [YJL045W] and SDH3 [YKL141W] and SDH2 [YLL041C])
   Evidence: PMID 9929002

Genes: ACO1, CIT1, CIT3, FUM1, IDP2, MDH1, MDH2, KGD2, LPD1, KGD1, KGD4, SDH4, SDH9, SDH3, SDH2, SDH1, SHH4, IDP1

Subsystem: Citrate cycle (TCA cycle)